Glycine, serine and threonine metabolism in an organism or community that the file does not name
Subsystem of M_xanthus_model_V5_5 (BondonMickael/M_xanthus-E_coli-Predation), a genome-scale metabolic model of an organism or community that the file does not name. It holds 26 reactions and 49 genes.
The model file names no subsystems; reactions are grouped by the subsystem or pathway that their identifiers have in BiGG, VMH, KEGG or MetaCyc, so a group may be only a fragment of its pathway.

1. ATP:L-aspartate 4-phosphotransferase, EC 2.7.2.4
   L-Aspartate + ATP ⇌ 4-Phospho-L-aspartate + ADP  (cytosol)
   Genes: MXAN_2278 and MXAN_3466 and MXAN_4877 and MXAN_0971

2. L-Aspartate-4-semialdehyde:NADP+ oxidoreductase (phosphorylating), EC 1.2.1.11
   4-Phospho-L-aspartate + H+ + NADPH → L-Aspartate4-semialdehyde + NADP + Phosphate  (cytosol)
   Genes: MXAN_3050

3. L-Homoserine:NAD+ oxidoreductase, EC 1.1.1.3
   L-Homoserine + NAD ⇌ L-Aspartate4-semialdehyde + H+ + NADH  (cytosol)
   Genes: MXAN_2278 and MXAN_0971

4. L-Homoserine:NADP+ oxidoreductase, EC 1.1.1.3
   L-Homoserine + NADP ⇌ L-Aspartate4-semialdehyde + H+ + NADPH  (cytosol)
   Genes: MXAN_2278 and MXAN_0971

5. ATP:(R)-glycerate 3-phosphotransferase, EC 2.7.1.31
   ATP + Glycerate → 3-Phosphoglycerate + ADP + H+  (cytosol)
   Genes: MXAN_5570

6. 3-Phospho-D-glycerate:NAD+ 2-oxidoreductase, EC 1.1.1.95
   3-Phosphoglycerate + NAD ⇌ 3-Phosphonooxypyruvate + H+ + NADH  (cytosol)
   Genes: MXAN_6356

7. 3-Phosphoserine:2-oxoglutarate aminotransferase, EC 2.6.1.52
   2-Oxoglutarate + phosphoserine ⇌ 3-Phosphonooxypyruvate + L-Glutamate  (cytosol)
   Genes: MXAN_4948

8. Sarcosine:oxygen oxidoreductase (demethylating), EC 1.5.3.1
   H2O + O2 + Sarcosine → Formaldehyde + Glycine + H2O2  (cytosol)
   Genes: MXAN_3963 or MXAN_3962

9. 5,10-Methylenetetrahydrofolate:glycine hydroxymethyltransferase, EC 2.1.2.1
   Glycine + H2O + 5-10-Methylenetetrahydrofolate ⇌ L-Serine + Tetrahydrofolate  (cytosol)
   Genes: MXAN_4766

10. L-serine ammonia-lyase, EC 4.3.1.17, 4.3.1.19
   L-Serine → NH3 + Pyruvate  (cytosol)
   Genes: MXAN_5874 or MXAN_5874 or MXAN_6186 or MXAN_6166

11. L-serine hydro-lyase [adding 1-C-(indol-3-yl)glycerol 3-phosphate; L-tryptophan and glyceraldehyde-3-phosphate-forming] [c], EC 4.2.1.20
   Indoleglycerol phosphate + L-Serine ⇌ Glyceraldehyde3-phosphate + H2O + L-Tryptophan  (cytosol)
   Genes: MXAN_0059 and MXAN_0881 and MXAN_6577 and MXAN_5414 and MXAN_6065 and MXAN_6066

12. L-serine hydro-lyase (adding homocysteine; L-cystathionine-forming) [c], EC 4.2.1.22
   Homocysteine + L-Serine ⇌ L-Cystathionine + H2O  (cytosol)
   Genes: MXAN_2041 and MXAN_4171

13. S-aminomethyldihydrolipoylprotein:(6S)-tetrahydrofolate aminomethyltransferase (ammonia-forming) [c], EC 2.1.2.10
   S-Aminomethyldihydrolipoylprotein + Tetrahydrofolate → Dihydrolipolprotein + 5-10-Methylenetetrahydrofolate + NH3  (cytosol)
   Genes: MXAN_3040 and MXAN_3041

14. dihydrolipoylprotein:NAD+ oxidoreductase, EC 1.8.1.4
   Dihydrolipolprotein + NAD ⇌ H+ + Lipoylprotein + NADH  (cytosol)
   Genes: MXAN_4219

15. glycine:lipoylprotein oxidoreductase (decarboxylating and acceptor-aminomethylating) [c], EC 1.4.4.2
   Glycine + H+ + Lipoylprotein ⇌ S-Aminomethyldihydrolipoylprotein + CO2  (cytosol)
   Genes: MXAN_3042

16. glycine:oxygen oxidoreductase (deaminating) [c], EC 1.4.3.3, 1.4.3.19, 1.4.3.2
   Glycine + H2O + O2 → Glyoxalate + H2O2 + NH3  (cytosol)
   Genes: (MXAN_4550 and MXAN_4231) or MXAN_6200

17. L-threonine acetaldehyde-lyase (glycine-forming) [c], EC 4.1.2.5
   L-Threonine ⇌ Acetaldehyde + Glycine  (cytosol)
   Genes: MXAN_1432

18. L-Allothreonine acetaldehyde-lyase, EC 4.1.2.49, 4.1.2.5, 4.1.2.48
   L-Allothreonine ⇌ Acetaldehyde + Glycine  (cytosol)
   Genes: MXAN_1432

19. Acetyl-CoA:glycine C-acetyltransferase [c], EC 2.3.1.29
   Acetyl-CoA + Glycine ⇌ L-2-Amino-acetoacetate + CoA  (cytosol)
   Genes: MXAN_0841

20. Aminoacetone:oxygen oxidoreductase(deaminating)(flavin-containing), EC 1.4.3.4, 1.4.3.21
   Aminoacetone + H2O + O2 → H2O2 + 2-Oxopropanal + NH3  (cytosol)
   Genes: MXAN_0202 and MXAN_4930 and MXAN_6060

21. ATP:L-homoserine O-phosphotransferase, EC 2.7.1.39
   ATP + L-Homoserine → ADP + H+ + O-Phospho-L-homoserine  (cytosol)
   Genes: MXAN_1290 and MXAN_2524

22. O-phospho-L-homoserine phosphate-lyase (adding water;L-threonine-forming) [c], EC 4.2.99.2, 4.2.3.1
   H2O + O-Phospho-L-homoserine → Phosphate + L-Threonine  (cytosol)
   Genes: MXAN_3409

23. L-threonine ammonia-lyase (2-oxobutanoate-forming) [c], EC 4.3.1.19
   L-Threonine → 2-Oxobutyrate + NH3  (cytosol)
   Genes: MXAN_5874 or MXAN_5874 or MXAN_6166

24. O-phospho-L-serine phosphohydrolase [c], EC 3.1.3.3
   H2O + phosphoserine → Phosphate + L-Serine  (cytosol)
   Genes: MXAN_1089 and MXAN_2679 and MXAN_1530

25. L-cystathionine cysteine-lyase (deaminating; 2-oxobutanoate-forming) [c], EC 4.4.1.1
   Cystathionine + H2O → 2-Oxobutyrate + L-Cysteine + NH3  (cytosol)
   Genes: MXAN_2035

26. choline dehydrogenase, EC 1.1.1.1
   Choline + NAD ⇌ Betaine aldehyde + H+ + NADH  (cytosol)
   Genes: MXAN_0456 and MXAN_7323 and MXAN_5629 and MXAN_2314 and MXAN_6791 and MXAN_2282 and MXAN_4266 and MXAN_2881

Genes: MXAN_5874, MXAN_6186, MXAN_6166, MXAN_4219, MXAN_2278, MXAN_3466, MXAN_4877, MXAN_0971, MXAN_5570, MXAN_4766, MXAN_4550, MXAN_4231, MXAN_6200, MXAN_3963, MXAN_3962, MXAN_0202, MXAN_4930, MXAN_6060, MXAN_3050, MXAN_1290, MXAN_2524, MXAN_1089, MXAN_2679, MXAN_1530, MXAN_3409, MXAN_3042, MXAN_6356, MXAN_3040, MXAN_3041, MXAN_2035, MXAN_1432, MXAN_0456, MXAN_7323, MXAN_5629, MXAN_2314, MXAN_6791, MXAN_2282, MXAN_4266, MXAN_2881, MXAN_0059, MXAN_0881, MXAN_6577, MXAN_5414, MXAN_6065, MXAN_6066, MXAN_0841, MXAN_4948, MXAN_2041, MXAN_4171